MegaModel for ASV00041;seqs=738577;samples=964 from 1 members (ModelSEED/MicrobiomeNotebooks): Aminosugar metabolism
Organism: an organism or community that the file does not name
6 reactions and 6 genes.
The model file names no subsystems; reactions are grouped by the subsystem or pathway that their identifiers have in BiGG, VMH, KEGG or MetaCyc, so a group may be only a fragment of its pathway.

- CDPglucose -> CDP-4-dehydro-6-deoxy-D-glucose + H2O in the cytosol. CDPglucose 4,6-hydro-lyase (EC 4.2.1.45), encoded by C8D73_RS10410.
- UDP-N-acetyl-D-mannosamine + Undecaprenyl diphospho N-acetyl-glucosamine <-> N-Acetyl-beta-D-mannosaminyl-1,4-N-acetyl-D- glucosaminyldiphosphoundecaprenol + H+ + UDP in the cytosol. beta-1,4-N-acetylmannosaminyltransferase (EC 2.4.1.187), encoded by C8D73_RS00490.
- H2O + UDP-N-acetyl-alpha-D-glucosamine(2-) <-> N-acetyl-D-mannosamine + H+ + UDP in the cytosol. UDP-N-acetyl-D-glucosamine 2-epimerase (Hydrolysis) (EC 3.2.1.183, 5.1.3.14, 5.1.3.7), encoded by C8D73_RS07215.
- N-acetyl-D-mannosamine + Phosphoenolpyruvate + H2O -> N-acetylneuraminate + phosphate in the cytosol. N-acetylneuraminate synthase (EC 2.5.1.56, 4.1.3.19), encoded by C8D73_RS00065.
- CTP + N-acetylneuraminate -> CMP-N-acetyl-beta-neuraminate(2-) + Diphosphate in the cytosol. CMP Sialic Acid Synthase (EC 2.7.7.43), encoded by C8D73_RS00050.
- Phosphoenolpyruvate + UDP-N-acetyl-alpha-D-glucosamine(2-) <-> UDP-N-acetyl-3-O-(1-carboxyvinyl)-D-glucosamine + phosphate in the cytosol. UDP-N-acetylglucosamine 1-carboxyvinyltransferase (EC 2.5.1.7), encoded by C8D73_RS07165.

Genes: C8D73_RS00065, C8D73_RS10410, C8D73_RS00050, C8D73_RS00490, C8D73_RS07215, C8D73_RS07165